One subsystem of 585531.7 (emmamglass/ProbioticsAndWomensHealth), a genome-scale metabolic model of Aeromicrobium marinum DSM 15272: 83 reactions and 109 genes.
The model file names no subsystems; reactions are grouped by the subsystem or pathway that their identifiers have in BiGG, VMH, KEGG or MetaCyc, so a group may be only a fragment of its pathway.
Gene identifiers with a prefix, such as sur:STAUR_4430, appear to be sequence matches in KEGG and can belong to other species.

reaction | equation | compartment | EC | gene rule | PMID
Adenylate Cyclase, Nucleus | ATP → PPi + cAMP + H+ | cytosol | 4.6.1.1 | sur:STAUR_4430 or dtm:BJL86_1273 or same:SAMCFNEI73_pA0217 or erk:CD351_06280 or nbe:Back2_14640 or bof:FQV39_14725 or mmas:MYMAC_004443 or spkc:KC8_06955 or lej:ETW24_18910 or ter:Tery_3412 or noh:G5V57_28390 or bof:FQV39_14950 or aef:GEV26_03515 or fre:Franean1_6440 or fri:FraEuI1c_6737 or aer:AERYTH_16750 or aef:GEV26_15255 or aba:Acid345_2395 | -
Adenosine 3',5'-Phosphate 5'-Nucleotidohydrolase, Nucleus | H2O + cAMP → AMP + H+ | cytosol | 3.1.4.17, 3.1.4.53 | fsy:FsymDg_3445 | -
Guanylate Cyclase, Nucleus | GTP → cGMP + PPi + H+ | cytosol | 4.6.1.1, 4.6.1.2 | sur:STAUR_4430 or dtm:BJL86_1273 or same:SAMCFNEI73_pA0217 or erk:CD351_06280 or nbe:Back2_14640 or bof:FQV39_14725 or mmas:MYMAC_004443 or spkc:KC8_06955 or lej:ETW24_18910 or ter:Tery_3412 or noh:G5V57_28390 or bof:FQV39_14950 or aef:GEV26_03515 or fre:Franean1_6440 or fri:FraEuI1c_6737 or aer:AERYTH_16750 or aef:GEV26_15255 or aba:Acid345_2395 | -
2'-Deoxyguanosine 5'-diphosphate:oxidized-thioredoxin | GDP + trdrd ⇌ dGDP + H2O + trdox | cytosol | 1.17.4.1 | aef:GEV26_08310 or mkr:MKOR_38700 or aef:GEV26_08315 or aef:GEV26_11030 | -
Dgdp Phosphotransferase | ATP + dGDP ⇌ dGTP + ADP | cytosol | 2.7.4.6 | aer:AERYTH_12030 | -
2'-Deoxyguanosine 5'-triphosphate diphosphohydrolase | H2O + dGTP → PPi + 2 H+ + dGMP | cytosol | 3.6.1.-, 3.6.1.19 | cst:CLOST_0588 or aef:GEV26_13655 or aef:GEV26_04715 | -
2'-Deoxyguanosine 5'-monophosphate phosphohydrolase | dGMP + H2O → Deoxyguanosine + Phosphate | cytosol | 3.1.3.5 | bana:BARAN1_0251 or mcw:A8L33_02145 or brz:CFK38_04840 or brr:C1N80_05030 or msed:E3O41_12445 or rter:IDM49_10955 or brz:CFK38_04830 or grc:GI584_21575 or bll:BLJ_1449 or brz:CFK38_04845 | -
ATP:deoxyguanosine 5'-phosphotransferase | ATP + Deoxyguanosine ⇌ ADP + H+ + dGMP | cytosol | 2.7.1.113 | rter:IDM49_03820 | -
Dgmp Phosphotransferase | ATP + H+ + dGMP ⇌ ADP + dGDP | cytosol | 2.7.4.12, 2.7.4.8 | aez:C3E78_10190 or plak:A1s21155_03550 | -
dATP:pyruvate O2-phosphotransferase | Phosphoenolpyruvate + H+ + dGDP ⇌ Pyruvate + dGTP | cytosol | 2.7.1.40 | aer:AERYTH_10320 or mlp:MLM_2537 | -
GTP:pyruvate 2-O-phosphotransferase | GDP + Phosphoenolpyruvate + H+ ⇌ Pyruvate + GTP | cytosol | 2.7.1.40 | aer:AERYTH_10320 or mlp:MLM_2537 | -
dATP:pyruvate 2-O-phosphotransferase | Phosphoenolpyruvate + H+ + dADP ⇌ Pyruvate + dATP | cytosol | 2.7.1.40 | aer:AERYTH_10320 or mlp:MLM_2537 | -
Dadp Phosphotransferase | ATP + dADP ⇌ dATP + ADP | cytosol | 2.7.4.6 | aer:AERYTH_12030 | -
dGTP triphosphohydrolase | H2O + dGTP ⇌ Triphosphate + Deoxyguanosine + H+ | cytosol | 3.1.5.1 | aer:AERYTH_11255 | -
2'-Deoxyadenosine 5'-diphosphate:oxidized-thioredoxin | ADP + trdrd ⇌ dADP + H2O + trdox | cytosol | 1.17.4.1 | aef:GEV26_08310 or mkr:MKOR_38700 or aef:GEV26_08315 or aef:GEV26_11030 | -
Atp:Damp Phosphotransferase | ATP + H+ + dAMP ⇌ ADP + dADP | cytosol | 2.7.4.11, 2.7.4.3 | aef:GEV26_14910 | -
Sulfate Adenylyltransferase | APS + PPi → Sulfate + ATP | cytosol | 2.7.7.4 | aez:C3E78_09580 or amyb:BKN51_06775 or rop:ROP_09870 or rop:ROP_12240 or nio:NITINOP_1277 or nbe:Back2_13610 or brq:CIT40_27720 or rpd:RPD_1153 or brk:CWS35_01960 or mno:Mnod_1799 or alus:STSP2_00020 or aef:GEV26_08965 | -
Adenylylsulfate Kinase | ATP + APS ⇌ 3-phosphoadenylylsulfate + ADP + H+ | cytosol | 2.7.1.25 | amyb:BKN51_06775 or rop:ROP_09870 or nio:NITINOP_1277 or brq:CIT40_27720 or rpd:RPD_1153 or brk:CWS35_01960 or alus:STSP2_00020 | -
3.6.4.9-RXN | H2O + ATP → ADP + Phosphate + H+ | cytosol | 3.6.1.15, 3.6.1.3, 3.6.1.5 | rub:GBA63_18945 or serj:SGUI_2118 or dpc:A6048_11220 or coh:EAV92_14570 or psl:Psta_3528 or aer:AERYTH_16955 or mpg:Theba_1860 or aaxa:NCTC10138_00241 or gps:C427_1952 | -
5'-Nucleotidase | H2O + AMP → Adenosine + Phosphate | cytosol | 3.1.3.5 | bana:BARAN1_0251 or mcw:A8L33_02145 or brz:CFK38_04840 or brr:C1N80_05030 or msed:E3O41_12445 or rter:IDM49_10955 or brz:CFK38_04830 or grc:GI584_21575 or bll:BLJ_1449 or brz:CFK38_04845 | -
Purine Nucleoside Phosphorylase | Phosphate + Adenosine ⇌ Adenine + Ribose 1-phosphate | cytosol | 2.4.2.1 | aef:GEV26_03380 | -
ADENPRIBOSYLTRAN-RXN | Adenine + PRPP → PPi + AMP + H+ | cytosol | 2.4.2.7, 2.4.2.8 | syf:Synpcc7942_2454 or aer:AERYTH_02835 or aeb:C6I20_09170 | -
Deoxyadenosine:orthophosphate ribosyltransferase | Adenine + deoxyribose-1-phosphate → Phosphate + Deoxyadenosine | cytosol | 2.4.2.1 | aef:GEV26_03380 | -
Deoxyadenosine Aminohydrolase | H2O + H+ + Deoxyadenosine ⇌ NH3 + Deoxyinosine | cytosol | 3.5.4.4 | aef:GEV26_03305 or aeb:C6I20_01245 or ase:ACPL_5523 | -
Inosine:Phosphate Alpha-D-Ribosyltransferase | HYXN + Ribose 1-phosphate → Phosphate + Inosine | cytosol | 2.4.2.1, 2.4.2.15 | aef:GEV26_03380 | -
5'-AMP nucleotidase | IMP + H2O ⇌ Inosine + Phosphate | cytosol | 3.1.3.5, 3.1.3.99 | bana:BARAN1_0251 or mcw:A8L33_02145 or brz:CFK38_04840 or brr:C1N80_05030 or msed:E3O41_12445 or rter:IDM49_10955 or brz:CFK38_04830 or grc:GI584_21575 or bll:BLJ_1449 or brz:CFK38_04845 | -
Adenosine Deaminase | H2O + H+ + Adenosine ⇌ NH3 + Inosine | cytosol | 3.5.4.4 | aef:GEV26_03305 or aeb:C6I20_01245 or ase:ACPL_5523 | -
Xanthosine:Orthophosphate Ribosyltransferase | XAN + Ribose 1-phosphate → Phosphate + Xanthosine | cytosol | 2.4.2.-, 2.4.2.1 | aef:GEV26_03380 | -
Purine Nucleoside Phosphorylase | Guanine + Ribose 1-phosphate → Phosphate + Guanosine | cytosol | 2.4.2.1, 2.4.2.15 | aef:GEV26_03380 | -
5'-AMP nucleotidase | GMP + H2O ⇌ Guanosine + Phosphate | cytosol | 3.1.3.5 | bana:BARAN1_0251 or mcw:A8L33_02145 or brz:CFK38_04840 or brr:C1N80_05030 or msed:E3O41_12445 or rter:IDM49_10955 or brz:CFK38_04830 or grc:GI584_21575 or bll:BLJ_1449 or brz:CFK38_04845 | -
ADENOSINE-KINASE-RXN | ATP + Adenosine → ADP + AMP + H+ | cytosol | 2.7.1.20, 2.7.1.74 | aef:GEV26_06685 | -
2'-Deoxyadenosine 5'-monophosphate phosphohydrolase | dAMP + H2O → Deoxyadenosine + Phosphate | cytosol | 3.1.3.5 | bana:BARAN1_0251 or mcw:A8L33_02145 or brz:CFK38_04840 or brr:C1N80_05030 or msed:E3O41_12445 or rter:IDM49_10955 or brz:CFK38_04830 or grc:GI584_21575 or bll:BLJ_1449 or brz:CFK38_04845 | -
ATP:IDP phosphotransferase | IDP + ATP ⇌ ITP + ADP | cytosol | 2.7.4.6 | aer:AERYTH_12030 | -
Inosine 5'-triphosphate pyrophosphohydrolase | H2O + ITP → PPi + 2 H+ + IMP | cytosol | 3.6.1.-, 3.6.1.19, 3.6.1.8 | cst:CLOST_0588 or aef:GEV26_13655 or aef:GEV26_04715 | -
IMP dehydrogenase | H2O + NAD + IMP ⇌ NADH + H+ + XMP | cytosol | 1.1.1.205 | aez:C3E78_14530 or phy:AJ81_00465 or aer:AERYTH_02460 or phh:AFB00_15475 or aer:AERYTH_14090 | -
Xanthosine 5'-Phosphate Phosphohydrolase | XMP + H2O → Xanthosine + Phosphate | cytosol | 3.1.3.5 | bana:BARAN1_0251 or mcw:A8L33_02145 or brz:CFK38_04840 or brr:C1N80_05030 or msed:E3O41_12445 or rter:IDM49_10955 or brz:CFK38_04830 or grc:GI584_21575 or bll:BLJ_1449 or brz:CFK38_04845 | -
Gmp Synthetase | ATP + NH3 + XMP → PPi + AMP + 3 H+ + GMP | cytosol | 6.3.4.1, 6.3.5.2 | fre:Franean1_2398 or aer:AERYTH_02505 | -
Guanylate Kinase | ATP + H+ + GMP ⇌ ADP + GDP | cytosol | 2.7.4.8 | aez:C3E78_10190 or plak:A1s21155_03550 | -
GMP synthase | H2O + ATP + L-Glutamine + XMP → PPi + AMP + L-Glutamate + 3 H+ + GMP | cytosol | 6.3.5.2 | fre:Franean1_2398 or aer:AERYTH_02505 | -
ADENYLOSUCCINATE-SYNTHASE-RXN | GTP + L-Aspartate + IMP → Phosphate + GDP + 2 H+ + Adenylosuccinate | cytosol | 6.3.4.4 | aez:C3E78_01750 | -
6-N-(1,2-dicarboxyethyl)AMP AMP-lyase | Adenylosuccinate ⇌ AMP + Fumarate | cytosol | 4.3.2.2 | aeb:C6I20_13905 | -
6-N-(1,2-Dicarboxyethyl)Amp Amp-Lyase | SAICAR ⇌ Fumarate + AICAR | cytosol | 4.3.2.2 | aeb:C6I20_13905 | -
10-Formyltetrahydrofolate:5'-phosphoribosyl-5-amino-4- | 10-Formyltetrahydrofolate + AICAR ⇌ FAICAR + Tetrahydrofolate | cytosol | 2.1.2.3 | aef:GEV26_14475 | -
Phosphoribosylglycinamide Formyltransferase | 10-Formyltetrahydrofolate + GAR ⇌ H+ + Tetrahydrofolate + N-Formyl-GAR | cytosol | 2.1.2.2 | sok:D0B54_01245 or aeb:C6I20_01985 or alb:AEB_P1709 | -
Phosphoribosylformylglycinamidine Synthase | H2O + ATP + L-Glutamine + N-Formyl-GAR → ADP + Phosphate + L-Glutamate + H+ + 5'-Phosphoribosylformylglycinamidine | cytosol | 6.3.5.3 | opr:Ocepr_0685 or taci:TDSAC_1210 | -
Phosphoribosylformylglycinamidine Cyclo-Ligase | 5'-Phosphoribosylformylglycinamidine + ATP ⇌ AIR + ADP + Phosphate + H+ | cytosol | 6.3.3.1 | aef:GEV26_02030 | -
5-Amino-1-(5-Phospho-D-Ribosyl)Imidazole:Carbon-Dioxide Ligase (Adp-Forming) | ATP + H2CO3 + AIR → 5-phosphoribosyl-5-carboxyaminoimidazole + ADP + Phosphate + 2 H+ | cytosol | 6.3.4.18 | aeb:C6I20_02320 | -
1-(5-Phospho-D-ribosyl)-5-amino-4-imidazolecarboxylate carboxy-lyase | 5'-Phosphoribosyl-4-carboxy-5-aminoimidazole + H+ ⇌ CO2 + AIR | cytosol | 4.1.1.21 | - | -
IMP 1,2-hydrolase (decyclizing) | FAICAR → H2O + IMP | cytosol | 2.1.2.3, 3.5.4.10 | aef:GEV26_14475 | -
ATP:ADP phosphatransferase | → | several | - | aer:AERYTH_12030 | - Closed in the default model.
Gdp Phosphotransferase | ATP + GDP ⇌ ADP + GTP | cytosol | 2.7.4.6 | aer:AERYTH_12030 | -
Atp:Didp Phosphotransferase | dIDP + ATP ⇌ dITP + ADP | cytosol | 2.7.4.6 | aer:AERYTH_12030 | -
2'-Deoxyinosine-5'-triphosphate pyrophosphohydrolase | H2O + dITP → dIMP + PPi + 2 H+ | cytosol | 3.6.1.-, 3.6.1.19 | cst:CLOST_0588 or aef:GEV26_13655 or aef:GEV26_04715 | -
GTP diphosphohydrolase (diphosphate-forming) | H2O + GTP → PPi + 2 H+ + GMP | cytosol | 3.6.1.19, 3.6.1.8 | cst:CLOST_0588 or aef:GEV26_13655 or aef:GEV26_04715 | -
Phosphoribosylaminoimidazole-Succinocarboxamide Synthetase | 5'-Phosphoribosyl-4-carboxy-5-aminoimidazole + ATP + L-Aspartate → ADP + Phosphate + 2 H+ + SAICAR | cytosol | 6.3.2.6 | pra:PALO_01055 or aef:GEV26_01905 | -
Glutamine Ribosylpyrophosphate 5-Phosphate Amidotransferase | PRPP + H2O + L-Glutamine → 5-Phosphoribosylamine + PPi + L-Glutamate + H+ | cytosol | 2.4.2.14 | aer:AERYTH_02605 | -
Phosphoribosylglycinamide Synthetase | ATP + Glycine + 5-Phosphoribosylamine → ADP + Phosphate + H+ + GAR | cytosol | 6.3.4.13 | aez:C3E78_01755 | -
Gtp Diphosphokinase | ATP + GTP ⇌ Guanosine 5'-triphosphate,3'-diphosphate + AMP + 2 H+ | cytosol | 2.7.6.5 | noy:EXE57_08095 or aef:GEV26_10260 or dit:C3V38_02785 | -
Guanosine-5'-Triphosphate,3'-Diphosphate Pyrophosphatase | H2O + Guanosine 5'-triphosphate,3'-diphosphate → Guanosine 3',5'-bis(diphosphate) + Phosphate + H+ | cytosol | 3.6.1.11, 3.6.1.40 | aef:GEV26_13630 or teh:GKE56_16120 or aef:GEV26_15930 | -
Guanosine-3',5'-bis(diphosphate) 3'-pyrophosphohydrolase | H2O + Guanosine 3',5'-bis(diphosphate) → PPi + GDP | cytosol | 3.1.7.2 | aef:GEV26_10260 | -
Diphosphate 5-Phospho-Alpha-D-Ribosyltransferase | Guanine + PRPP → PPi + H+ + GMP | cytosol | 2.4.2.22, 2.4.2.7, 2.4.2.8 | syf:Synpcc7942_2454 or aer:AERYTH_02835 or aeb:C6I20_09170 | -
1-(5'-Phosphoribosyl)-5-Amino-4-Imidazolecarboxamide:Pyrophosphate Phosphoribosyltransferase | 5-Amino-4-imidazolecarboxyamide + PRPP → AICAR + PPi + H+ | cytosol | 2.4.2.7 | syf:Synpcc7942_2454 or aeb:C6I20_09170 | -
Hypoxanthine:Nad+ Oxidoreductase | HYXN + H2O + NAD ⇌ NADH + H+ + XAN | cytosol | 1.17.1.4 | bcl:ABC3744 | -
Xanthine Dehydrogenase | XAN + H2O + NAD ⇌ NADH + H+ + Urate | cytosol | 1.1.1.204, 1.17.1.4 | bcl:ABC3744 | -
Urate,Nadh:Oxygen Oxidoreductase (5-Hydroxyisourate Forming) | Urate + NADH + O2 + H+ → 5-Hydroxyisourate + H2O + NAD | cytosol | 1.14.13.113 | cfus:CYFUS_007428 | -
Xmp:Pyrophosphate Phosphoribosyltransferase | PRPP + XAN → PPi + H+ + XMP | cytosol | 2.4.2.22, 2.4.2.8 | aer:AERYTH_02835 | -
APS:ATP adenylyltransferase | ATP + APS → AppppA + Sulfate + H+ | cytosol | 2.7.7.53 | aer:AERYTH_09915 or salo:EF888_12865 | -
P1,P4-Bis(5'-Adenosyl)-Tetraphosphate Adenylohydrolase | H2O + AppppA ⇌ ATP + AMP + H+ | cytosol | 3.6.1.17, 3.6.1.61 | lre:Lreu_1639 or tco:Theco_2395 | -
ADP:ATP adenylyltransferase | ATP + ADP → Phosphate + H+ + AppppA | cytosol | 2.7.7.53 | aer:AERYTH_09915 or salo:EF888_12865 | -
Deoxyguanosine:orthophosphate ribosyltransferase | Guanine + deoxyribose-1-phosphate → Phosphate + Deoxyguanosine | cytosol | 2.4.2.1, 2.4.2.4 | aef:GEV26_03380 | -
Deoxyinosine:orthophosphate ribosyltransferase | HYXN + deoxyribose-1-phosphate → Deoxyinosine + Phosphate | cytosol | 2.4.2.1, 2.4.2.4 | aef:GEV26_03380 | -
Hypoxanthine Phosphoribosyltransferase | PRPP + HYXN → PPi + H+ + IMP | cytosol | 2.4.2.8 | aer:AERYTH_02835 | -
Bis(5'-Adenosyl)-Triphosphatase | ApppA + H2O → ADP + AMP + H+ | cytosol | 3.6.1.29 | jli:EXU32_04725 | -
P1,P4-Bis(5'-nucleosyl)-tetraphosphate nucleotidohydrolase | XppppX + H2O → H+ + XMP + XTP | cytosol | 3.6.1.17 | lre:Lreu_1639 | -
XTP pyrophosphohydrolase | XTP + H2O → PPi + 2 H+ + XMP | cytosol | 3.6.1.-, 3.6.1.19, 3.6.1.66 | cst:CLOST_0588 or aef:GEV26_13655 or aef:GEV26_04715 | -
Bis(5'-Nucleosyl)-Tetraphosphatase (Asymmetrical) | GppppG + H2O → GTP + H+ + GMP | cytosol | 3.6.1.17 | lre:Lreu_1639 | -
Adenylokinase | ATP + AMP + H+ ⇌ 2 ADP | cytosol | 2.7.4.3 | aef:GEV26_14910 | -
Adp-Ribose Pyrophosphatase | ADPribose + H2O → AMP + 2 H+ + ribose-5-phosphate | cytosol | 3.6.1.-, 3.6.1.13, 3.6.1.21 | btm:MC28_3387 | -
2',3'-Cyclic GMP 3'-nucleotidohydrolase | 2',3'-Cyclic GMP + H2O ⇌ Gp + H+ | cytosol | 3.1.4.16 | grc:GI584_21575 | -
3'-nucleotidase (GMP) | H2O + Gp → Phosphate + Guanosine | cytosol | 3.1.3.6 | grc:GI584_21575 | -
2',3'-Cyclic AMP 3'-nucleotidohydrolase | 2',3'-Cyclic AMP + H2O ⇌ 3'-AMP + H+ | cytosol | 3.1.4.16 | grc:GI584_21575 | -
3'-Adenosine monophosphate phosphohydrolase | H2O + 3'-AMP → Phosphate + Adenosine | cytosol | 3.1.3.6 | grc:GI584_21575 | -
5-carboxyamino-1-(5-phospho-D-ribosyl)imidazole carboxymutase | 5'-Phosphoribosyl-4-carboxy-5-aminoimidazole → H+ + 5-phosphoribosyl-5-carboxyaminoimidazole | cytosol | 5.4.99.18 | aez:C3E78_13900 | -

Genes: sur:STAUR_4430, dtm:BJL86_1273, same:SAMCFNEI73_pA0217, erk:CD351_06280, nbe:Back2_14640, bof:FQV39_14725, mmas:MYMAC_004443, spkc:KC8_06955, lej:ETW24_18910, ter:Tery_3412, noh:G5V57_28390, bof:FQV39_14950, aef:GEV26_03515, fre:Franean1_6440, fri:FraEuI1c_6737, aer:AERYTH_16750, aef:GEV26_15255, aba:Acid345_2395, aef:GEV26_08310, mkr:MKOR_38700, aef:GEV26_08315, aef:GEV26_11030, aez:C3E78_09580, amyb:BKN51_06775, rop:ROP_09870, rop:ROP_12240, nio:NITINOP_1277, nbe:Back2_13610, brq:CIT40_27720, rpd:RPD_1153, brk:CWS35_01960, mno:Mnod_1799, alus:STSP2_00020, aef:GEV26_08965, rub:GBA63_18945, serj:SGUI_2118, dpc:A6048_11220, coh:EAV92_14570, psl:Psta_3528, aer:AERYTH_16955, mpg:Theba_1860, aaxa:NCTC10138_00241, gps:C427_1952, bana:BARAN1_0251, mcw:A8L33_02145, brz:CFK38_04840, brr:C1N80_05030, msed:E3O41_12445, rter:IDM49_10955, brz:CFK38_04830, grc:GI584_21575, bll:BLJ_1449, brz:CFK38_04845, aer:AERYTH_12030, cfus:CYFUS_007428, aef:GEV26_02030, sok:D0B54_01245, aeb:C6I20_01985, alb:AEB_P1709, cst:CLOST_0588, aef:GEV26_13655, aef:GEV26_04715, aeb:C6I20_13905, aez:C3E78_14530, phy:AJ81_00465, aer:AERYTH_02460, phh:AFB00_15475, aer:AERYTH_14090, pra:PALO_01055, aef:GEV26_01905, aez:C3E78_10190, plak:A1s21155_03550, aer:AERYTH_02605, noy:EXE57_08095, aef:GEV26_10260, dit:C3V38_02785, syf:Synpcc7942_2454, aer:AERYTH_02835, aeb:C6I20_09170, bcl:ABC3744, fsy:FsymDg_3445, aer:AERYTH_09915, salo:EF888_12865, aef:GEV26_03380, opr:Ocepr_0685, taci:TDSAC_1210, aef:GEV26_06685, aer:AERYTH_10320, mlp:MLM_2537, aef:GEV26_03305, aeb:C6I20_01245, ase:ACPL_5523, aeb:C6I20_02320, aef:GEV26_14475, jli:EXU32_04725, lre:Lreu_1639, tco:Theco_2395, aez:C3E78_01750, aef:GEV26_13630, teh:GKE56_16120, aef:GEV26_15930, aef:GEV26_14910, btm:MC28_3387, fre:Franean1_2398, aer:AERYTH_02505, rter:IDM49_03820, aer:AERYTH_11255, aez:C3E78_01755, aez:C3E78_13900

Subsystem: Purine metabolism